AGORA2 Staphylococcus aureus NN54, a genome-scale metabolic model of Staphylococcus aureus NN54: subsystems with one or two reactions

Polycyclic aromatic hydrocarbon degradation
- 1-Hydroxy-2-naphthoate + 2 H+ + NADH + O2 => 1,2-Naphthalenediol + CO2 + H2O + NAD+ in the cytosol. Salicylate hydroxylase (EC 1.14.13.1), encoded by NN54_RS07025.
- H+ + NADH + O2 + Salicylic acid, o-Hydroxybenzoic acid => Catechol + CO2 + H2O + NAD+ in the cytosol. salicylate,NADH:oxygen oxidoreductase (1-hydroxylating, decarboxylating) (EC 1.14.13.1), encoded by NN54_RS07025.

Benzoate degradation
- 2-Hydroxymuconate <=> 4-Oxalocrotonate in the cytosol. 4-oxalocrotonate tautomerase (EC 5.3.2.6), encoded by NN54_RS01930.

Vitamin B6 metabolism
- H2O + O-Phospho-4-hydroxy-L-threonine => 4-Hydroxy-L-threonine + phosphate in the cytosol. 4-Hydroxy-L-threonine synthase (EC 4.2.3.1), encoded by NN54_RS02120.
- Glyceraldehyde 3-phosphate + L-glutamine + D-ribulose 5-phosphate(2-) => L-glutamate + 3 H2O + H+ + phosphate + Pyridoxal 5-phosphate in the cytosol. Pyridoxine biosynthesis glutamine amidotransferase (EC 2.4.2.-), encoded by NN54_RS10705 or NN54_RS10710.

Aminobenzoate degradation
- 4-nitrophenyl phosphate(2-) + H2O => H+ + phosphate + 4-Hydroxynitrobenzene, p-Nitrophenol in the cytosol. 4-Nitrophenyl phosphate phosphohydrolase (EC 3.1.3.1, 3.1.3.2, 3.1.3.41), encoded by NN54_RS08880.
- Benzamide + H2O => benzoate + Ammonium in the cytosol. Acylamide aminohydrolase (EC 3.5.1.4), encoded by NN54_RS06215.

Methane metabolism
- formaldehyde + D-ribulose 5-phosphate(2-) <=> D-arabino-6-Phospho-hex-3-ulose in the cytosol. D-arabino-3-Hexulose 6-phosphate formaldehyde-lyase (EC 4.1.2.43), encoded by NN54_RS10450.
- D-arabino-6-Phospho-hex-3-ulose <=> D-Fructose 6-phosphate in the cytosol. 6-phospho-3-hexuloisomerase (EC 5.3.1.27), encoded by NN54_RS10445.

Oxidative phosphorylation
- 4 H+ [cytosol] + 0.5 O2 [cytosol] + Ubiquinol-8 [cytosol] => H2O [cytosol] + 4 H+ [extracellular space] + Ubiquinone-8 [cytosol]. Cytochrome Cbb3 oxidase (Ubiquinol) (EC 1.10.3.10), encoded by 1161392.3.890_12.peg or 1161392.3.891_11.peg or 1161392.3.892_9.peg or 1161392.3.893_10.peg.
- H2O + Diphosphate => H+ + 2 phosphate in the cytosol. Inorganic Diphosphatase (EC 3.6.1.1), encoded by NN54_RS05605.

tRNA Charging
- L-Glutamyl-tRNA(Glu) + H+ + NADPH => L-Glutamate 1-semialdehyde + NADP+ + tRNA (Glu) in the cytosol. glutamyl-tRNA reductase (EC 1.2.1.70), encoded by NN54_RS12585.
- ATP + L-glutamate + tRNA (Glu) => AMP + L-Glutamyl-tRNA(Glu) + Diphosphate in the cytosol. Glutamyl-tRNA synthetase (EC 6.1.1.17), encoded by NN54_RS10660.

Miscellaneous
- CO2 + H2O <=> H+ + Bicarbonate in the cytosol. Carboxylic Acid Dissociation (EC 4.2.1.1), no gene assigned.

Selenoamino acid metabolism
- H2O + selenomethionine <=> 2-Oxobutanoate + Methaneselenol + Ammonium in the cytosol. Cystathionine Gamma-Lyase (EC 4.4.1.1), encoded by 1161392.3.2263.peg.

Biosynthesis of siderophore group nonribosomal peptides
- H2O + Isochorismate => 2,3-Dihydro-2,3-dihydroxybenzoate + Pyruvate in the cytosol. isochorismatase (EC 3.3.2.1), encoded by NN54_RS09365.

Nitrogen metabolism
- NADH + 2 Nitric oxide + 2 O2 => H+ + NAD+ + 2 Nitrate in the cytosol. nitric oxide dioxygenase (EC 1.14.12.17), encoded by 1161392.3.149_88.peg.
- NADPH + 2 Nitric oxide + 2 O2 => H+ + NADP+ + 2 Nitrate in the cytosol. nitric oxide dioxygenase (EC 1.14.12.17), encoded by 1161392.3.149_88.peg.

Lipoate metabolism
- ATP + Lipoate <=> lipoyl-AMP(1-) + Diphosphate in the cytosol. RE1944 (EC 2.3.1.65), encoded by NN54_RS04985 or NN54_RS00335.

Sulfur metabolism
- 5 H+ + 3 NADPH + Sulfite => 3 H2O + Hydrogen sulfide + 3 NADP+ in the cytosol. sulfite reductase (NADPH2) (EC 1.8.1.2), encoded by 1161392.3.1644_15.peg.
- H+ + NADPH + Oxidized thioredoxin <=> NADP+ + Reduced thioredoxin in the cytosol. Thioredoxin reductase (EC 1.8.1.9), encoded by NN54_RS07365 or NN54_RS03495 or NN54_RS07445.

Others
- H2O + Peptide-L-methionine + Oxidized thioredoxin <=> Peptide-L-methionine (R)-S-oxide + Reduced thioredoxin in the cytosol. Peptide-methionine thioredoxin-disulfide S-oxidoreductase, encoded by NN54_RS03190.